16bestgem Ectocarpus sp6 SP, a genome-scale metabolic model of Ectocarpus: subsystems with one or two reactions (part 8 of 11)

ceramide degradation
1. RXN-11375
   a ceramide + H2O → a fatty acid + a sphingoid base  (cytosol)
   Genes: Ecto_sp6_S_contig54_13982_1
2. ATP:sphinganine 1-phosphotransferase
   a sphingoid base + ATP → a sphingoid 1-phosphate + ADP + H+  (cytosol)
   Genes: (Ecto_sp6_S_contig11_1234_1) or (Ecto_sp6_S_contig6_14612_1) or (Ecto_sp6_S_contig12_1945_1 and Ecto_sp6_S_contig6_14612_1)

eumelanin biosynthesis
1. L-Dopachrome:oxygen oxidoreductase
   H+ + L-dopachrome → 5,6-dihydroxyindole + CO2  (cytosol)

phloridzin biosynthesis
1. RXN-11468
   dihydro-4-coumaroyl-CoA + 3 malonyl-CoA + 3 H+ → phloretin + 4 CoA + 3 CO2  (cytosol)
   Genes: (Ecto_sp6_S_contig37_10693_1) or (Ecto_sp6_S_contig15_4059_1) or (Ecto_sp6_S_contig26_7995_1) or (Ecto_sp6_S_contig15_4059_1 and Ecto_sp6_S_contig26_7995_1 and Ecto_sp6_S_contig37_10693_1)

8-amino-7-oxononanoate biosynthesis II
1. RXN-11484
   a pimeloyl-[acp] + L-alanine + H+ → (8S)-8-amino-7-oxononanoate + CO2 + a soluble [acyl-carrier protein]  (cytosol)
   Genes: (Ecto_sp6_S_contig134_3217_1) or (Ecto_sp6_S_contig38_10932_1) or (Ecto_sp6_S_contig21_6442_1 and Ecto_sp6_S_contig89_17908_1) or (Ecto_sp6_S_contig89_17908_1)

8-amino-7-oxononanoate biosynthesis I
1. RXN-11484
   a pimeloyl-[acp] + L-alanine + H+ → (8S)-8-amino-7-oxononanoate + CO2 + a soluble [acyl-carrier protein]  (cytosol)
   Genes: (Ecto_sp6_S_contig134_3217_1) or (Ecto_sp6_S_contig38_10932_1) or (Ecto_sp6_S_contig21_6442_1 and Ecto_sp6_S_contig89_17908_1) or (Ecto_sp6_S_contig89_17908_1)

8-amino-7-oxononanoate biosynthesis IV
1. RXN-11484
   a pimeloyl-[acp] + L-alanine + H+ → (8S)-8-amino-7-oxononanoate + CO2 + a soluble [acyl-carrier protein]  (cytosol)
   Genes: (Ecto_sp6_S_contig134_3217_1) or (Ecto_sp6_S_contig38_10932_1) or (Ecto_sp6_S_contig21_6442_1 and Ecto_sp6_S_contig89_17908_1) or (Ecto_sp6_S_contig89_17908_1)

farnesylcysteine salvage pathway
1. FC lyase
   dioxygen + H2O + S-(2E,6E)-farnesyl-L-cysteine → (2E,6E)-farnesal + L-cysteine + hydrogen peroxide  (cytosol)
   Genes: Ecto_sp6_S_contig12_1955_1
2. CTP:2-trans,6-trans-farnesol O-phosphotransferase
   CTP + (2E,6E)-farnesol → CDP + (2E,6E)-farnesyl phosphate + H+  (cytosol)
   Genes: Ecto_sp6_S_contig309_9355_1 and Ecto_sp6_S_contig83_17521_1

arachidonate biosynthesis I (6-desaturase, lower eukaryotes)
1. RXN-11680
   a [glycerolipid]-linoleate + dioxygen + 2 a ferrocytochrome b5 + 2 H+ → a [glycerolipid]-γ-linolenate + 2 a ferricytochrome b5 + 2 H2O  (cytosol)
   Genes: (Ecto_sp6_S_contig62_15053_1 and Ecto_sp6_S_contig94_18557_1) or (Ecto_sp6_S_contig44_12359_1) or (Ecto_sp6_S_contig145_3809_1 and Ecto_sp6_S_contig53_13803_1) or (Ecto_sp6_S_contig94_18557_1) or (Ecto_sp6_S_contig62_15053_1)

sulfolactate degradation I
1. (R)-2-Hydroxyacid:NAD+ oxidoreductase
   (2S)-3-sulfolactate + NAD+ ⇌ 3-sulfopyruvate + NADH + H+  (cytosol)
   Genes: Ecto_sp6_S_contig151_4214_1

sulfolactate degradation III
1. L-Cysteate:2-oxoglutarate aminotransferase
   L-cysteate + 2-oxoglutarate ⇌ 3-sulfopyruvate + L-glutamate  (cytosol)
   Genes: (Ecto_sp6_S_contig57_14301_1) or (Ecto_sp6_S_contig5_13217_1) or (Ecto_sp6_S_contig45_12543_1) or (Ecto_sp6_S_contig94_18549_1)

coenzyme M biosynthesis II
1. L-Cysteate:2-oxoglutarate aminotransferase
   L-cysteate + 2-oxoglutarate ⇌ 3-sulfopyruvate + L-glutamate  (cytosol)
   Genes: (Ecto_sp6_S_contig57_14301_1) or (Ecto_sp6_S_contig5_13217_1) or (Ecto_sp6_S_contig45_12543_1) or (Ecto_sp6_S_contig94_18549_1)

juvenile hormone III biosynthesis I
1. farnesyl diphosphate phosphatase
   (2E,6E)-farnesyl diphosphate + H2O → H+ + (2E,6E)-farnesyl phosphate + phosphate  (cytosol)
   Genes: Ecto_sp6_S_contig36_10563_1

cholesterol biosynthesis III (via desmosterol)
1. RXN-11887
   5α-cholesta-7,24-dien-3β-ol + 2 a ferrocytochrome b5 + dioxygen + 2 H+ → 7-dehydrodesmosterol + 2 a ferricytochrome b5 + 2 H2O  (cytosol)
   Genes: (Ecto_sp6_S_contig49_13073_1) or (Ecto_sp6_S_contig68_15681_1)
2. RXN66-27
   7-dehydrodesmosterol + NADPH + H+ → desmosterol + NADP+  (cytosol)
   Genes: (Ecto_sp6_S_contig117_1838_1 and Ecto_sp6_S_contig127_2499_1) or (Ecto_sp6_S_contig2_5978_1)

neurosporaxanthin biosynthesis
1. CAO-2
   torulene + dioxygen → 4'-apo-β-carotenal + 3-methylbut-2-enal  (cytosol)
   Genes: Ecto_sp6_S_contig21_6663_1

spermine and spermidine degradation I
1. N1-acetylspermidine:oxygen oxidoreductase (3-acetamidopropanal-forming)
   N1-acetylspermidine + dioxygen + H2O → putrescine + 3-acetamidopropanal + hydrogen peroxide  (cytosol)
   Genes: Ecto_sp6_S_contig53_13840_1 and Ecto_sp6_S_contig27_8162_1
2. poylamine oxidase
   spermine + dioxygen + H2O → spermidine + 3-aminopropanal + hydrogen peroxide  (cytosol)
   Genes: (Ecto_sp6_S_contig32_9742_1) or (Ecto_sp6_S_contig81_17344_1) or (Ecto_sp6_S_contig53_13840_1 and Ecto_sp6_S_contig27_8162_1)

L-ascorbate degradation IV
1. L-Idonate:NAD oxidoreductase
   L-idonate + NAD+ → 5-dehydro-D-gluconate + NADH + H+  (cytosol)
   Genes: Ecto_sp6_S_contig24_7508_1

globo-series glycosphingolipids biosynthesis
1. 1-4 galactosyltransferase
   UDP-α-D-galactose + a β-D-glucosyl-N-acylsphingosine → a lactosylceramide + H+ + UDP  (cytosol)
   Genes: Ecto_sp6_S_contig12_2170_1
2. RXN-18299
   CMP-N-acetyl-β-neuraminate + SSEA-3 → SSEA-4 + CMP + H+  (cytosol)
   Genes: Ecto_sp6_S_contig45_12577_1 and Ecto_sp6_S_contig157_4340_1

ganglio-series glycosphingolipids biosynthesis
1. 1-4 galactosyltransferase
   UDP-α-D-galactose + a β-D-glucosyl-N-acylsphingosine → a lactosylceramide + H+ + UDP  (cytosol)
   Genes: Ecto_sp6_S_contig12_2170_1
2. RXN-18287
   CMP-N-acetyl-β-neuraminate + a ganglioside GA1 → a ganglioside GM1b + CMP + H+  (cytosol)
   Genes: Ecto_sp6_S_contig45_12577_1 and Ecto_sp6_S_contig157_4340_1

neolacto-series glycosphingolipids biosynthesis
1. 1-4 galactosyltransferase
   UDP-α-D-galactose + a β-D-glucosyl-N-acylsphingosine → a lactosylceramide + H+ + UDP  (cytosol)
   Genes: Ecto_sp6_S_contig12_2170_1

rhamnogalacturonan type I degradation II (bacteria)
1. RG-lyase
   a rhamnogalacturonan type I + H2O → [rhamnogalacturonan I oligosaccharide]-α-L-rhamnose + 4-deoxy-4,5-unsaturated α-D-galactopyranosyluronate-[rhamnogalacturonan I oligosaccharide]  (cytosol)
   Genes: (Ecto_sp6_S_contig24_7364_1) or (Ecto_sp6_S_contig20_6107_1) or (Ecto_sp6_S_contig25_7658_1)

sulfoquinovosyl diacylglycerol biosynthesis
1. UDP-6-sulfo-6-deoxyglucose sulfohydrolase
   UDP-α-D-glucose + sulfite + H+ → UDP-α-D-sulfoquinovopyranose + H2O  (cytosol)
   Genes: (Ecto_sp6_S_contig10_520_1) or (Ecto_sp6_S_contig61_14950_1) or (Ecto_sp6_S_contig39_11058_1)

galactolipid biosynthesis II
1. DGD1
   UDP-α-D-galactose + a 1,2-diacyl-3-O-(β-D-galactopyranosyl)-sn-glycerol → H+ + an α,β-digalactosyldiacylglycerol + UDP  (cytosol)
   Genes: (Ecto_sp6_S_contig51_13604_1) or (Ecto_sp6_S_contig154_4277_1 and Ecto_sp6_S_contig106_1059_1) or (Ecto_sp6_S_contig117_1794_1) or (Ecto_sp6_S_contig117_1794_1 and Ecto_sp6_S_contig154_4277_1 and Ecto_sp6_S_contig51_13604_1 and Ecto_sp6_S_contig106_1059_1) or (Ecto_sp6_S_contig106_1059_1) or (Ecto_sp6_S_contig106_1055_1)

carotenoid cleavage
1. all-trans-β-apo-10'-carotenal 13,14-cleaving dioxygenase
   all-trans-10'-apo-β-carotenal + dioxygen → 13-apo-β-carotenone + (2E,4E,6E)-4-methylocta-2,4,6-trienedial  (cytosol)
   Genes: Ecto_sp6_S_contig51_13585_1

L-ascorbate degradation II (bacterial, aerobic)
1. L-Ascorbate:hydrogen-peroxide oxidoreductase
   2 L-ascorbate + hydrogen peroxide → L-ascorbate + dehydroascorbate + 2 H2O  (cytosol)
   Genes: (Ecto_sp6_S_contig29_8596_1 and Ecto_sp6_S_contig58_14414_1 and Ecto_sp6_S_contig29_8540_1 and Ecto_sp6_S_contig253_7827_1 and Ecto_sp6_S_contig228_7052_1) or (Ecto_sp6_S_contig228_7052_1 and Ecto_sp6_S_contig29_8540_1 and Ecto_sp6_S_contig58_14414_1 and Ecto_sp6_S_contig253_7827_1) or (Ecto_sp6_S_contig29_8596_1) or (Ecto_sp6_S_contig34_10117_1) or (Ecto_sp6_S_contig228_7052_1 and Ecto_sp6_S_contig29_8540_1) or (Ecto_sp6_S_contig58_14414_1 and Ecto_sp6_S_contig253_7827_1)
2. L-Dehydroascorbate lactonohydrolase
   dehydroascorbate + H2O → 2,3-didehydro-L-gulonate  (cytosol)

tRNA-uridine 2-thiolation (cytoplasmic)
1. ABH8
   S-adenosyl-L-methionine + a carboxymethyluridine34 in tRNA → a 5-(2-methoxy-2-oxoethyl)uridine34 in tRNA + S-adenosyl-L-homocysteine  (cytosol)
   Genes: (Ecto_sp6_S_contig96_18621_1) or (Ecto_sp6_S_contig76_16685_1) or (Ecto_sp6_S_contig156_4293_1) or (Ecto_sp6_S_contig156_4293_1 and Ecto_sp6_S_contig96_18621_1)

fatty acid beta-oxidation V (unsaturated, odd number, di-isomerase-dependent)
1. delta(3,5)-delta(2,4)-dienoyl-CoA isomerase
   a (3E,5Z)-alka-3,5-dienoyl-CoA → a (2E,4E)-2,4-dienoyl-CoA  (cytosol)
   Genes: (Ecto_sp6_S_contig3_9032_1) or (Ecto_sp6_S_contig96_18648_1) or (Ecto_sp6_S_contig96_18648_1 and Ecto_sp6_S_contig3_9032_1)

retinoate biosynthesis I
1. NAD-retinol dehydrogenase
   an all-trans retinol-[cellular-retinol-binding-protein] + NAD+ → an all-trans retinal-[cellular-retinol-binding-protein] + NADH + H+  (cytosol)
   Genes: (Ecto_sp6_S_contig33_9906_1) or (Ecto_sp6_S_contig17_4838_1) or (Ecto_sp6_S_contig9_18193_1)

L-alanine biosynthesis III
1. IscS
   L-cysteine + an unsulfurated → L-alanine + a sulfurated  (cytosol)
   Genes: (Ecto_sp6_S_contig7_16052_1) or (Ecto_sp6_S_contig47_12748_1) or (Ecto_sp6_S_contig40_11680_1) or (Ecto_sp6_S_contig5_13367_1) or (Ecto_sp6_S_contig2_5828_1) or (Ecto_sp6_S_contig16_4381_1) or (Ecto_sp6_S_contig5_13367_1 and Ecto_sp6_S_contig2_5828_1)

thiamine diphosphate biosynthesis II (Bacillus)
1. 2-methyl-4-amino-5-hydroxymethylpyrimidine-diphosphate:2-(2-carboxy-4-methylthiazol-5-yl)ethyl phosphate 2-methyl-4-aminopyrimidine-5-methenyltransferase
   2-(2-carboxy-4-methylthiazol-5-yl)ethyl phosphate + 4-amino-2-methyl-5-(diphosphooxymethyl)pyrimidine + 2 H+ → thiamine phosphate + CO2 + diphosphate  (cytosol)
   Genes: (Ecto_sp6_S_contig33_9891_1) or (Ecto_sp6_S_contig9_18310_1 and Ecto_sp6_S_contig350_10492_1)

thiamine diphosphate biosynthesis III (Staphylococcus)
1. 2-methyl-4-amino-5-hydroxymethylpyrimidine-diphosphate:2-(2-carboxy-4-methylthiazol-5-yl)ethyl phosphate 2-methyl-4-aminopyrimidine-5-methenyltransferase
   2-(2-carboxy-4-methylthiazol-5-yl)ethyl phosphate + 4-amino-2-methyl-5-(diphosphooxymethyl)pyrimidine + 2 H+ → thiamine phosphate + CO2 + diphosphate  (cytosol)
   Genes: (Ecto_sp6_S_contig33_9891_1) or (Ecto_sp6_S_contig9_18310_1 and Ecto_sp6_S_contig350_10492_1)
2. ATP:thiamin pyrophosphotransferase
   thiamine + ATP → H+ + thiamine diphosphate + AMP  (cytosol)
   Genes: (Ecto_sp6_S_contig126_2475_1) or (Ecto_sp6_S_contig16_4540_1) or (Ecto_sp6_S_contig10_572_1)

thiamine diphosphate biosynthesis I (E. coli)
1. thiamin phosphate synthase
   2-[(2R,5Z)-2-carboxy-4-methylthiazol-5(2H)-ylidene]ethyl phosphate + 4-amino-2-methyl-5-(diphosphooxymethyl)pyrimidine + 2 H+ → thiamine phosphate + CO2 + diphosphate  (cytosol)
   Genes: (Ecto_sp6_S_contig33_9891_1) or (Ecto_sp6_S_contig9_18310_1 and Ecto_sp6_S_contig350_10492_1)

base-degraded thiamine salvage
1. 4-amino-5-aminomethyl-2-methylpyrimidine aminohydrolase
   aminomethylpyrimidine + H2O → 4-amino-2-methyl-5-pyrimidinemethanol + ammonium  (cytosol)
   Genes: (Ecto_sp6_S_contig33_9891_1) or (Ecto_sp6_S_contig6_14769_1) or (Ecto_sp6_S_contig9_18310_1 and Ecto_sp6_S_contig350_10492_1) or (Ecto_sp6_S_contig121_2268_1)

long chain fatty acid ester synthesis (engineered)
1. Palmitate:CoA ligase (AMP-forming)
   a long-chain fatty acid + CoA + ATP → a long-chain fatty acyl-CoA + diphosphate + AMP  (cytosol)
   Genes: (Ecto_sp6_S_contig3_9106_1 and Ecto_sp6_S_contig394_11199_1 and Ecto_sp6_S_contig394_11198_1 and Ecto_sp6_S_contig50_13461_1 and Ecto_sp6_S_contig79_16927_1 and Ecto_sp6_S_contig70_16190_1 and Ecto_sp6_S_contig22_6859_1 and Ecto_sp6_S_contig2_5907_1 and Ecto_sp6_S_contig2_5906_1) or (Ecto_sp6_S_contig22_6790_1) or (Ecto_sp6_S_contig35_10490_1) or (Ecto_sp6_S_contig5_13269_1) or (Ecto_sp6_S_contig5_13265_1) or (Ecto_sp6_S_contig46_12697_1) or (Ecto_sp6_S_contig49_12998_1) or (Ecto_sp6_S_contig19_5563_1) or (Ecto_sp6_S_contig5_13268_1 and Ecto_sp6_S_contig5_13265_1 and Ecto_sp6_S_contig5_13269_1) or (Ecto_sp6_S_contig7_16180_1) or (Ecto_sp6_S_contig5_13268_1) or (Ecto_sp6_S_contig5_13265_1 and Ecto_sp6_S_contig5_13269_1) or (Ecto_sp6_S_contig27_8135_1) or (Ecto_sp6_S_contig128_2542_1) or (Ecto_sp6_S_contig29_8551_1)
2. ethanol—long-chain acyl CoA acyltransferase
   a long-chain fatty acyl-CoA + ethanol → a long-chain acyl ethyl ester + CoA  (cytosol)
   Genes: (Ecto_sp6_S_contig44_12411_1 and Ecto_sp6_S_contig44_12410_1) or (Ecto_sp6_S_contig66_15510_1) or (Ecto_sp6_S_contig250_7799_1) or (Ecto_sp6_S_contig132_2989_1) or (Ecto_sp6_S_contig261_8063_1) or (Ecto_sp6_S_contig4_11469_1) or (Ecto_sp6_S_contig36_10597_1)

cholesterol degradation to androstenedione III (anaerobic)
1. cholest-5-en-3-one isomerase
   cholest-5-en-3-one → cholest-4-en-3-one  (cytosol)
   Genes: (Ecto_sp6_S_contig59_14482_1) or (Ecto_sp6_S_contig2_5890_1)

cholesterol degradation to androstenedione I (cholesterol oxidase)
1. cholest-5-en-3-one isomerase
   cholest-5-en-3-one → cholest-4-en-3-one  (cytosol)
   Genes: (Ecto_sp6_S_contig59_14482_1) or (Ecto_sp6_S_contig2_5890_1)

cholesterol degradation to androstenedione II (cholesterol dehydrogenase)
1. cholest-5-en-3-one isomerase
   cholest-5-en-3-one → cholest-4-en-3-one  (cytosol)
   Genes: (Ecto_sp6_S_contig59_14482_1) or (Ecto_sp6_S_contig2_5890_1)

selenate reduction
1. ATP:sulfate adenylyltransferase
   ATP + H+ + selenate → adenosine 5'-phosphoselenate + diphosphate  (cytosol)
   Genes: (Ecto_sp6_S_contig29_8623_1) or (Ecto_sp6_S_contig116_1759_1) or (Ecto_sp6_S_contig27_8240_1) or (Ecto_sp6_S_contig11_1349_1)

sitosterol degradation to androstenedione
1. 3-oxo-24-ethyl-cholest-5-ene isomerase
   3-oxo-24-ethyl-cholest-5-ene → 3-oxo-24-ethyl-cholest-4-ene  (cytosol)
   Genes: (Ecto_sp6_S_contig59_14482_1) or (Ecto_sp6_S_contig2_5890_1)

lipoate salvage II
1. lipoamidase
   a [lipoyl-carrier protein]-N6-[(R)-lipoyl]-L-lysine + H2O → a [lipoyl-carrier protein]-L-lysine + (R)-lipoate  (cytosol)
   Genes: Ecto_sp6_S_contig1_206_1

lipoate biosynthesis and incorporation III (Bacillus)
1. octanoyl:GcvH transferase
   an octanoyl-[acp] + [glycine cleavage system lipoyl-carrier protein]-L-lysine → a [glycine-cleavage complex H protein] N6-octanoyl-L-lysine + a soluble [acyl-carrier protein] + H+  (cytosol)
   Genes: (Ecto_sp6_S_contig46_12630_1) or (Ecto_sp6_S_contig7_15990_1 and Ecto_sp6_S_contig39_11130_1) or (Ecto_sp6_S_contig72_16373_1) or (Ecto_sp6_S_contig7_15929_1) or (Ecto_sp6_S_contig7_15990_1) or (Ecto_sp6_S_contig39_11130_1)
2. LS
   2 S-adenosyl-L-methionine + a [lipoyl-carrier protein] N6-octanoyl-L-lysine + an [Fe-S] cluster scaffold protein carrying a [4Fe-4S]+2 cluster + 6 H+ + 2 a reduced ferredoxin [iron-sulfur] cluster → a [lipoyl-carrier protein]-N6-[(R)-dihydrolipoyl]-L-lysine + 2 5'-deoxyadenosine + 2 L-methionine + an [Fe-S] cluster scaffold protein + 2 S2- + 4 Fe2+ + 2 an oxidized ferredoxin [iron-sulfur] cluster  (cytosol)
   Genes: (Ecto_sp6_S_contig31_9482_1) or (Ecto_sp6_S_contig19_5591_1) or (Ecto_sp6_S_contig68_15679_1) or (Ecto_sp6_S_contig19_5591_1 and Ecto_sp6_S_contig31_9482_1) or (Ecto_sp6_S_contig23_7146_1) or (Ecto_sp6_S_contig20_6320_1) or (Ecto_sp6_S_contig9_18150_1) or (Ecto_sp6_S_contig21_6629_1) or (Ecto_sp6_S_contig44_12335_1) or (Ecto_sp6_S_contig9_18153_1) or (Ecto_sp6_S_contig9_18227_1) or (Ecto_sp6_S_contig404_11844_1 and Ecto_sp6_S_contig21_6670_1) or (Ecto_sp6_S_contig9_18134_1) or (Ecto_sp6_S_contig9_18134_1 and Ecto_sp6_S_contig9_18227_1 and Ecto_sp6_S_contig9_18150_1) or (Ecto_sp6_S_contig21_6629_1 and Ecto_sp6_S_contig21_6670_1 and Ecto_sp6_S_contig404_11844_1) or (Ecto_sp6_S_contig9_18134_1 and Ecto_sp6_S_contig9_18227_1 and Ecto_sp6_S_contig9_18153_1 and Ecto_sp6_S_contig9_18150_1) or (Ecto_sp6_S_contig7_15990_1) or (Ecto_sp6_S_contig247_7568_1)

nicotine degradation I (pyridine pathway)
1. 2-Oxoglutaramate amidohydrolase
   2-oxoglutaramate + H2O → 2-oxoglutarate + ammonium  (cytosol)
   Genes: (Ecto_sp6_S_contig76_16750_1) or (Ecto_sp6_S_contig16_4468_1) or (Ecto_sp6_S_contig55_14102_1) or (Ecto_sp6_S_contig46_12611_1)
2. Succinate-semialdehyde:NADP+ oxidoreductase
   succinate semialdehyde + NADP+ + H2O → succinate + NADPH + 2 H+  (cytosol)
   Genes: (Ecto_sp6_S_contig87_17801_1) or (Ecto_sp6_S_contig68_15735_1)

caffeine degradation I (main, plants)
1. rxn07757
   3-methylxanthine + NAD(P)H + dioxygen + H+ → xanthine + NAD(P)+ + formaldehyde + H2O  (cytosol)
   Genes: predicted_E_siliculosus_1a_M_contig595_13798_1_vs_Ecto-sp6_S_contig133

jasmonic acid biosynthesis
1. rxn07659
   dioxygen + α-linolenate → 13(S)-HPOTE  (cytosol)
   Genes: (Ecto_sp6_S_contig306_9345_1 and Ecto_sp6_S_contig31_9520_1) or (Ecto_sp6_S_contig88_17863_1) or (Ecto_sp6_S_contig31_9520_1) or (Ecto_sp6_S_contig31_9425_1)
2. (9Z,11E,14Z)-(13S)-hydroperoxyoctadeca-9,11,14-trienoate
   13(S)-HPOTE → H2O + (9Z,13S,15Z)-12,13-epoxyoctadeca-9,11,15-trienoate  (cytosol)
   Genes: (Ecto_sp6_S_contig53_13817_1 and Ecto_sp6_S_contig53_13818_1 and Ecto_sp6_S_contig251_7818_1) or (Ecto_sp6_S_contig53_13818_1) or (Ecto_sp6_S_contig37_10759_1)

heptadecane biosynthesis
1. acyl-[acyl-carrier-protein] synthetase  (n-C18:0)
   stearate + ATP + a soluble [acyl-carrier protein] → a stearoyl-[acp] + AMP + diphosphate  (cytosol)
   Genes: Ecto_sp6_S_contig35_10490_1

N1-methyl-N3-aminocarboxypropyl-pseudouridine-modified rRNA biosynthesis
1. 18S rRNA (pseudouridine1191-N1)-methyltransferase
   S-adenosyl-L-methionine + a 18S rRNA pseudouridine → S-adenosyl-L-homocysteine + an 18S rRNA N1-methylpseudouridine + H+  (cytosol)
   Genes: Ecto_sp6_S_contig50_13482_1

icosapentaenoate biosynthesis II (6-desaturase, mammals)
1. α-linolenoyl-CoA Δ6-desaturase
   α-linolenoyl-CoA + dioxygen + 2 a ferrocytochrome b5 + 2 H+ → stearidonoyl-CoA + 2 H2O + 2 a ferricytochrome b5  (cytosol)
   Genes: Ecto_sp6_S_contig55_14143_1

ginsenosides biosynthesis
1. RXN-13509
   β-amyrin + 3 a reduced [NADPH-hemoprotein reductase] + 3 dioxygen → oleanolate + 3 an oxidized [NADPH-hemoprotein reductase] + 4 H2O + H+  (cytosol)
   Genes: (Ecto_sp6_S_contig27_8235_1) or (Ecto_sp6_S_contig27_8237_1) or (Ecto_sp6_S_contig27_8235_1 and Ecto_sp6_S_contig27_8237_1)

5-deoxystrigol biosynthesis
1. 9-cis-10'-apo-beta-carotenal cleavage dioxygenase
   9-cis-10'-apo-β-carotenal + 2 dioxygen → carlactone + (2E,4E,6E)-7-hydroxy-4-methylhepta-2,4,6-trienal  (cytosol)
   Genes: Ecto_sp6_S_contig51_13585_1

4-hydroxy-2-nonenal detoxification
1. RXN-13678
   S-(4-hydroxy-nonenal-3-yl)-L-cysteine + acetyl-CoA → 4-hydroxy-2-nonenal-N-acetyl-L-cysteine + CoA + H+  (cytosol)
   Genes: Ecto_sp6_S_contig50_13422_1 and Ecto_sp6_S_contig336_10077_1

quercetin glucoside degradation (Allium)
1. beta-glucosidase
   quercetin 4'-O-β-D-glucoside + H2O → quercetin + D-glucopyranose  (cytosol)
   Genes: (Ecto_sp6_S_contig19_5583_1) or (Ecto_sp6_S_contig58_14374_1) or (Ecto_sp6_S_contig57_14298_1)

phosphatidylserine biosynthesis II
1. L-1-phosphatidylethanolamine:L-serine phosphatidyltransferase
   a phosphatidylethanolamine + L-serine ⇌ a phosphatidylserine + ethanolamine  (cytosol)
   Genes: (Ecto_sp6_S_contig20_6302_1) or (Ecto_sp6_S_contig4_11435_1) or (Ecto_sp6_S_contig7_16180_1)

phosphatidylethanolamine biosynthesis III
1. L-1-phosphatidylethanolamine:L-serine phosphatidyltransferase
   a phosphatidylethanolamine + L-serine ⇌ a phosphatidylserine + ethanolamine  (cytosol)
   Genes: (Ecto_sp6_S_contig20_6302_1) or (Ecto_sp6_S_contig4_11435_1) or (Ecto_sp6_S_contig7_16180_1)

pinolenate and coniferonate biosynthesis
1. RXN-13857
   a [glycerolipid]-α-linolenate + 2 a ferrocytochrome b5 + dioxygen + 2 H+ → a [glycerolipid]-coniferonate + 2 a ferricytochrome b5 + 2 H2O  (cytosol)
   Genes: (Ecto_sp6_S_contig84_17596_1) or (Ecto_sp6_S_contig55_14143_1)
2. RXN-13858
   a [glycerolipid]-linoleate + 2 a ferrocytochrome b5 + dioxygen + 2 H+ → a [glycerolipid]-pinolenate + 2 a ferricytochrome b5 + 2 H2O  (cytosol)
   Genes: (Ecto_sp6_S_contig84_17596_1) or (Ecto_sp6_S_contig55_14143_1)

7-dehydroporiferasterol biosynthesis
1. RXN-13892
   22-dihydrochondrillasterol + dioxygen + 2 a ferrocytochrome b5 + 2 H+ → porifersta-5,7-dienol + 2 H2O + 2 a ferricytochrome b5  (cytosol)
   Genes: (Ecto_sp6_S_contig68_15681_1) or (Ecto_sp6_S_contig49_13073_1)

L-phenylalanine degradation V
1. phenylalanine 4-monooxygenase
   L-phenylalanine + an N10-formyltetrahydrofolate + dioxygen → 4a-hydroxy-N10-formyltetrahydrofolate + L-tyrosine  (cytosol)
   Genes: Ecto_sp6_S_contig53_13884_1
2. RXN-13908
   4a-hydroxy-N10-formyltetrahydrofolate → an N10-formyl-7,8-dihydrofolate + H2O  (cytosol)
   Genes: (Ecto_sp6_S_contig53_13884_1) or (Ecto_sp6_S_contig12_1968_1) or (Ecto_sp6_S_contig39_11190_1 and Ecto_sp6_S_contig78_16814_1) or (Ecto_sp6_S_contig55_14060_1)

tunicamycin biosynthesis
1. Uridine 5'-monophosphate phosphohydrolase
   UMP + H2O → uridine + phosphate  (cytosol)
   Genes: (Ecto_sp6_S_contig160_4624_1) or (Ecto_sp6_S_contig21_6543_1) or (Ecto_sp6_S_contig20_6248_1) or (Ecto_sp6_S_contig4_11446_1) or (Ecto_sp6_S_contig146_3845_1) or (Ecto_sp6_S_contig86_17737_1) or (Ecto_sp6_S_contig36_10554_1) or (Ecto_sp6_S_contig19_5406_1) or (Ecto_sp6_S_contig170_4979_1 and Ecto_sp6_S_contig12_2180_1) or (Ecto_sp6_S_contig1_339_1)

indole-3-acetate biosynthesis V (bacteria and fungi)
1. 3-Indoleacetonitrile aminohydrolase
   (indol-3-yl)acetonitrile + 2 H2O → (indol-3-yl)acetate + ammonium  (cytosol)
   Genes: (Ecto_sp6_S_contig104_939_1) or (Ecto_sp6_S_contig46_12611_1)

indole glucosinolate activation (herbivore attack)
1. 3-Indoleacetonitrile aminohydrolase
   (indol-3-yl)acetonitrile + 2 H2O → (indol-3-yl)acetate + ammonium  (cytosol)
   Genes: (Ecto_sp6_S_contig104_939_1) or (Ecto_sp6_S_contig46_12611_1)

ethylene biosynthesis II (microbes)
1. L-glutamate 5-semialdehyde dehydratase (spontaneous)
   H+ + H2O + (S)-1-pyrroline-5-carboxylate ⇌ L-glutamate-5-semialdehyde  (cytosol)
2. L-Glutamate 5-semialdehyde:NAD+ oxidoreductase
   L-glutamate-5-semialdehyde + H2O + NAD+ → L-glutamate + NADH + 2 H+  (cytosol)
   Genes: (Ecto_sp6_S_contig62_15035_1) or (Ecto_sp6_S_contig305_9333_1 and Ecto_sp6_S_contig305_9334_1 and Ecto_sp6_S_contig2_6023_1) or (Ecto_sp6_S_contig305_9334_1 and Ecto_sp6_S_contig2_6023_1) or (Ecto_sp6_S_contig305_9333_1)

ginkgotoxin biosynthesis
1. pyridoxine-5'-phosphate phosphohydrolase
   pyridoxine 5'-phosphate + H2O → pyridoxine + phosphate  (cytosol)
   Genes: (Ecto_sp6_S_contig2_5746_1) or (Ecto_sp6_S_contig10_419_1 and Ecto_sp6_S_contig22_6852_1) or (Ecto_sp6_S_contig10_419_1)

tetrahydropteridine recycling
1. L-Phenylalanine,tetrahydrobiopterin:oxygen oxidoreductase
   a 4a-hydroxytetrahydropteridine → a 6,7-dihydropteridine + H2O  (cytosol)
   Genes: (Ecto_sp6_S_contig12_1968_1) or (Ecto_sp6_S_contig39_11190_1 and Ecto_sp6_S_contig78_16814_1) or (Ecto_sp6_S_contig53_13884_1) or (Ecto_sp6_S_contig55_14060_1)

5'-deoxyadenosine degradation I
1. RXN-14304
   5'-deoxyadenosine + phosphate → 5-deoxy-α-D-ribose 1-phosphate + adenine  (cytosol)
   Genes: Ecto_sp6_S_contig4_11583_1
2. RXN-21315
   5-deoxy-α-D-ribose 1-phosphate ⇌ 5-deoxy-D-ribulose 1-phosphate  (cytosol)
   Genes: (Ecto_sp6_S_contig21_6627_1) or (Ecto_sp6_S_contig34_10147_1)

[2Fe-2S] iron-sulfur cluster biosynthesis
1. RXN-14385
   L-cysteine + a [cysteine desulfurase]-S-sulfanyl-[disordered-form scaffold protein] complex → L-alanine + an S-sulfanyl-[cysteine desulfurase]-S-sulfanyl-[disordered-form scaffold protein] complex  (cytosol)
   Genes: (Ecto_sp6_S_contig40_11680_1) or (Ecto_sp6_S_contig47_12748_1) or (Ecto_sp6_S_contig7_16052_1) or (Ecto_sp6_S_contig5_13367_1 and Ecto_sp6_S_contig2_5828_1) or (Ecto_sp6_S_contig5_13367_1) or (Ecto_sp6_S_contig2_5828_1) or (Ecto_sp6_S_contig16_4381_1)
2. IscS
   L-cysteine + an [L-cysteine desulfurase] → L-alanine + an S-sulfanyl-[L-cysteine desulfurase]  (cytosol)
   Genes: (Ecto_sp6_S_contig5_13367_1 and Ecto_sp6_S_contig2_5828_1) or (Ecto_sp6_S_contig40_11680_1) or (Ecto_sp6_S_contig7_16052_1) or (Ecto_sp6_S_contig47_12748_1) or (Ecto_sp6_S_contig5_13367_1) or (Ecto_sp6_S_contig2_5828_1) or (Ecto_sp6_S_contig16_4381_1)

7-(3-amino-3-carboxypropyl)-wyosine biosynthesis
1. RXN-14517
   S-adenosyl-L-methionine + guanine37 in tRNAPhe → an N1-methylguanine37 in tRNAPhe + S-adenosyl-L-homocysteine + H+  (cytosol)
   Genes: Ecto_sp6_S_contig108_1153_1
2. RXN-14519
   S-adenosyl-L-methionine + 7-[(3S)-3-amino-3-carboxypropyl]-4-demethylwyosine37 in tRNAPhe → S-adenosyl-L-homocysteine + 7-[(3S)-(3-amino-3-carboxypropyl)]-wyosine37 in tRNAPhe + H+  (cytosol)
   Genes: Ecto_sp6_S_contig85_17665_1

methylwyosine biosynthesis
1. RXN-14517
   S-adenosyl-L-methionine + guanine37 in tRNAPhe → an N1-methylguanine37 in tRNAPhe + S-adenosyl-L-homocysteine + H+  (cytosol)
   Genes: Ecto_sp6_S_contig108_1153_1

wybutosine biosynthesis
1. RXN-14528
   S-adenosyl-L-methionine + 7-[(3S)-(3-amino-3-carboxypropyl)]-wyosine37 in tRNAPhe → 7-[(3S)-4-methoxy-(3-amino-3-carboxypropyl)]-wyosine37 in tRNAPhe + S-adenosyl-L-homocysteine  (cytosol)
   Genes: Ecto_sp6_S_contig50_13422_1 and Ecto_sp6_S_contig336_10077_1
2. RXN-14520
   S-adenosyl-L-methionine + 7-[(3S)-4-methoxy-(3-amino-3-carboxypropyl)]-wyosine37 in tRNAPhe + CO2 → wybutosine37 in tRNAPhe + S-adenosyl-L-homocysteine + 2 H+  (cytosol)
   Genes: Ecto_sp6_S_contig50_13422_1 and Ecto_sp6_S_contig336_10077_1

Escherichia coli serotype O:86 O antigen biosynthesis
1. RXN-14561
   UDP-α-D-galactose + α-D-GalNAc-(1→3)-α-D-GalNAc-PP-Und → β-D-Gal-(1→3)-α-D-GalNAc-(1→3)-α-D-GalNAc-PP-Und + UDP + H+  (cytosol)
   Genes: (Ecto_sp6_S_contig25_7769_1) or (Ecto_sp6_S_contig45_12485_1) or (Ecto_sp6_S_contig32_9766_1 and Ecto_sp6_S_contig32_9771_1 and Ecto_sp6_S_contig45_12485_1 and Ecto_sp6_S_contig32_9765_1 and Ecto_sp6_S_contig34_10150_1) or (Ecto_sp6_S_contig32_9771_1) or (Ecto_sp6_S_contig32_9766_1) or (Ecto_sp6_S_contig34_10150_1) or (Ecto_sp6_S_contig32_9765_1) or (Ecto_sp6_S_contig32_9756_1) or (Ecto_sp6_S_contig90_18330_1 and Ecto_sp6_S_contig3_8913_1) or (Ecto_sp6_S_contig32_9766_1 and Ecto_sp6_S_contig32_9765_1 and Ecto_sp6_S_contig34_10150_1) or (Ecto_sp6_S_contig39_11086_1)

Escherichia coli serotype O:127 O antigen biosynthesis
1. RXN-14561
   UDP-α-D-galactose + α-D-GalNAc-(1→3)-α-D-GalNAc-PP-Und → β-D-Gal-(1→3)-α-D-GalNAc-(1→3)-α-D-GalNAc-PP-Und + UDP + H+  (cytosol)
   Genes: (Ecto_sp6_S_contig25_7769_1) or (Ecto_sp6_S_contig45_12485_1) or (Ecto_sp6_S_contig32_9766_1 and Ecto_sp6_S_contig32_9771_1 and Ecto_sp6_S_contig45_12485_1 and Ecto_sp6_S_contig32_9765_1 and Ecto_sp6_S_contig34_10150_1) or (Ecto_sp6_S_contig32_9771_1) or (Ecto_sp6_S_contig32_9766_1) or (Ecto_sp6_S_contig34_10150_1) or (Ecto_sp6_S_contig32_9765_1) or (Ecto_sp6_S_contig32_9756_1) or (Ecto_sp6_S_contig90_18330_1 and Ecto_sp6_S_contig3_8913_1) or (Ecto_sp6_S_contig32_9766_1 and Ecto_sp6_S_contig32_9765_1 and Ecto_sp6_S_contig34_10150_1) or (Ecto_sp6_S_contig39_11086_1)

N6-L-threonylcarbamoyladenosine37-modified tRNA biosynthesis
1. ATP:L-threonyl,bicarbonate adenylyltransferase
   L-threonine + hydrogencarbonate + ATP ⇌ (L-threonylcarbamoyl)adenylate + H2O + diphosphate  (cytosol)
   Genes: Ecto_sp6_S_contig85_17643_1
2. RXN-14570
   (L-threonylcarbamoyl)adenylate + an adenine37 in tRNA → an N6-L-threonylcarbamoyladenine37 in tRNA + AMP + H+  (cytosol)
   Genes: (Ecto_sp6_S_contig1_196_1) or (Ecto_sp6_S_contig2_6034_1) or (Ecto_sp6_S_contig23_7102_1)

beta-D-glucuronide and D-glucuronate degradation
1. RXN-14693
   D-glucopyranuronate ⇌ aldehydo-D-glucuronate  (cytosol)

oleate beta-oxidation (reductase-dependent, yeast)
1. delta(3,5)-delta(2,4)-dienoyl-CoA isomerase
   (3E,5Z)-tetradeca-3,5-dienoyl-CoA ⇌ (2E,4E)-tetradeca-2,4-dienoyl-CoA  (cytosol)
   Genes: (Ecto_sp6_S_contig3_9032_1) or (Ecto_sp6_S_contig96_18648_1) or (Ecto_sp6_S_contig96_18648_1 and Ecto_sp6_S_contig3_9032_1)

UDP-alpha-D-galacturonate biosynthesis II (from D-galacturonate)
1. RXN-14753
   D-galactopyranuronate ⇌ aldehydo-D-galacturonate  (cytosol)

L-ascorbate biosynthesis V (euglena, D-galacturonate pathway)
1. RXN-14753
   D-galactopyranuronate ⇌ aldehydo-D-galacturonate  (cytosol)
2. UDPglucuronate 4-epimerase
   UDP-α-D-glucuronate ⇌ UDP-α-D-galacturonate  (cytosol)
   Genes: (Ecto_sp6_S_contig32_9775_1) or (Ecto_sp6_S_contig90_18340_1 and Ecto_sp6_S_contig98_18804_1)

D-galacturonate degradation IV
1. RXN-14753
   D-galactopyranuronate ⇌ aldehydo-D-galacturonate  (cytosol)

lincomycin A biosynthesis
1. RXN-14812
   keto-D-fructose 6-phosphate ⇌ β-D-fructofuranose 6-phosphate  (cytosol)

(5R)-carbapenem carboxylate biosynthesis
1. RXN-14903
   an electron-transfer quinone + L-proline → an electron-transfer quinol + H+ + (S)-1-pyrroline-5-carboxylate  (cytosol)
   Genes: Ecto_sp6_S_contig92_18431_1

phospholipid remodeling (phosphatidate, yeast)
1. 1-acylglycerol-3-phosphate O-acyltransferase
   oleoyl-CoA + 1-oleoyl-sn-glycerol 3-phosphate → bisoleoyl phosphatidate + CoA  (cytosol)
   Genes: (Ecto_sp6_S_contig106_1034_1) or (Ecto_sp6_S_contig1_100_1) or (Ecto_sp6_S_contig20_6287_1) or (Ecto_sp6_S_contig8_17036_1) or (Ecto_sp6_S_contig40_11745_1) or (Ecto_sp6_S_contig115_1725_1) or (Ecto_sp6_S_contig29_8618_1) or (Ecto_sp6_S_contig23_7208_1) or (Ecto_sp6_S_contig40_11729_1 and Ecto_sp6_S_contig40_11730_1) or (Ecto_sp6_S_contig13_2766_1) or (Ecto_sp6_S_contig35_10464_1) or (Ecto_sp6_S_contig223_7010_1 and Ecto_sp6_S_contig148_3890_1) or (Ecto_sp6_S_contig51_13597_1) or (Ecto_sp6_S_contig18_5301_1 and Ecto_sp6_S_contig11_1388_1 and Ecto_sp6_S_contig11_1389_1 and Ecto_sp6_S_contig273_8306_1) or (Ecto_sp6_S_contig29_8619_1 and Ecto_sp6_S_contig51_13597_1 and Ecto_sp6_S_contig29_8618_1) or (Ecto_sp6_S_contig40_11730_1) or (Ecto_sp6_S_contig131_2956_1) or (Ecto_sp6_S_contig29_8619_1) or (Ecto_sp6_S_contig33_10020_1) or (Ecto_sp6_S_contig11_1415_1) or (Ecto_sp6_S_contig21_6655_1)
2. phospholipase A2
   bisoleoyl phosphatidate + H2O → 1-oleoyl-sn-glycerol 3-phosphate + oleate + H+  (cytosol)
   Genes: (Ecto_sp6_S_contig51_13597_1) or (Ecto_sp6_S_contig7_15897_1) or (Ecto_sp6_S_contig46_12630_1) or (Ecto_sp6_S_contig40_11745_1) or (Ecto_sp6_S_contig3_9154_1) or (Ecto_sp6_S_contig29_8618_1) or (Ecto_sp6_S_contig100_694_1) or (Ecto_sp6_S_contig97_18735_1) or (Ecto_sp6_S_contig2_5960_1) or (Ecto_sp6_S_contig12_2069_1) or (Ecto_sp6_S_contig269_8093_1 and Ecto_sp6_S_contig25_7614_1) or (Ecto_sp6_S_contig29_8619_1 and Ecto_sp6_S_contig51_13597_1 and Ecto_sp6_S_contig29_8618_1) or (Ecto_sp6_S_contig15_3952_1 and Ecto_sp6_S_contig290_8706_1 and Ecto_sp6_S_contig15_3949_1) or (Ecto_sp6_S_contig29_8619_1)

bombykol biosynthesis
1. palmitoyl-CoA Z11-desaturase
   palmitoyl-CoA + 2 a ferrocytochrome b5 + dioxygen + 2 H+ → (11Z)-hexadecenoyl-CoA + 2 a ferricytochrome b5 + 2 H2O  (cytosol)
   Genes: (Ecto_sp6_S_contig84_17596_1) or (Ecto_sp6_S_contig50_13472_1) or (Ecto_sp6_S_contig55_14143_1)

L-methionine degradation II
1. RXN-15121
   (2Z)-2-aminobut-2-enoate → 2-iminobutanoate  (cytosol)
2. RXN-15123
   2-iminobutanoate + H2O + H+ → 2-oxobutanoate + ammonium  (cytosol)
   Genes: (Ecto_sp6_S_contig189_5386_1) or (Ecto_sp6_S_contig75_16571_1)

L-threonine degradation I
1. RXN-15121
   (2Z)-2-aminobut-2-enoate → 2-iminobutanoate  (cytosol)
2. RXN-15123
   2-iminobutanoate + H2O + H+ → 2-oxobutanoate + ammonium  (cytosol)
   Genes: (Ecto_sp6_S_contig189_5386_1) or (Ecto_sp6_S_contig75_16571_1)

felinine and 3-methyl-3-sulfanylbutan-1-ol biosynthesis
1. RXN-15124
   2-aminoprop-2-enoate → 2-iminopropanoate  (cytosol)
2. RXN-15127
   2-iminopropanoate + H2O → pyruvate + ammonium  (cytosol)
   Genes: (Ecto_sp6_S_contig189_5386_1) or (Ecto_sp6_S_contig75_16571_1)

L-serine degradation
1. RXN-15124
   2-aminoprop-2-enoate → 2-iminopropanoate  (cytosol)
2. RXN-15127
   2-iminopropanoate + H2O → pyruvate + ammonium  (cytosol)
   Genes: (Ecto_sp6_S_contig189_5386_1) or (Ecto_sp6_S_contig75_16571_1)

D-serine degradation
1. RXN-15124
   2-aminoprop-2-enoate → 2-iminopropanoate  (cytosol)
2. RXN-15127
   2-iminopropanoate + H2O → pyruvate + ammonium  (cytosol)
   Genes: (Ecto_sp6_S_contig189_5386_1) or (Ecto_sp6_S_contig75_16571_1)

L-cysteine degradation II
1. RXN-15124
   2-aminoprop-2-enoate → 2-iminopropanoate  (cytosol)
2. RXN-15127
   2-iminopropanoate + H2O → pyruvate + ammonium  (cytosol)
   Genes: (Ecto_sp6_S_contig189_5386_1) or (Ecto_sp6_S_contig75_16571_1)

L-tryptophan degradation II (via pyruvate)
1. RXN-15124
   2-aminoprop-2-enoate → 2-iminopropanoate  (cytosol)
2. RXN-15127
   2-iminopropanoate + H2O → pyruvate + ammonium  (cytosol)
   Genes: (Ecto_sp6_S_contig189_5386_1) or (Ecto_sp6_S_contig75_16571_1)

protein O-[N-acetyl]-glucosylation
1. RXN-15205
   UDP-N-acetyl-α-D-glucosamine + a [protein]-(L-serine/L-threonine) → UDP + a [protein] N-acetyl-β-D-glucosaminy-(L-serine/L-threonine) + H+  (cytosol)
   Genes: (Ecto_sp6_S_contig17_4843_1) or (Ecto_sp6_S_contig20_6132_1) or (Ecto_sp6_S_contig39_11051_1) or (Ecto_sp6_S_contig17_4777_1) or (Ecto_sp6_S_contig33_9905_1) or (Ecto_sp6_S_contig4_11596_1) or (Ecto_sp6_S_contig121_2296_1) or (Ecto_sp6_S_contig74_16564_1) or (Ecto_sp6_S_contig32_9746_1) or (Ecto_sp6_S_contig181_5315_1) or (Ecto_sp6_S_contig11_1212_1) or (Ecto_sp6_S_contig39_11052_1) or (Ecto_sp6_S_contig254_7831_1) or (Ecto_sp6_S_contig65_15402_1) or (Ecto_sp6_S_contig86_17715_1)

sphingolipid biosynthesis (mammals)
1. ceramide:phosphatidylcholine cholinephosphotransferase
   a sphingosine ceramide + a phosphatidylcholine → an N-acyl-sphingosylphosphorylcholine + a 1,2-diacyl-sn-glycerol  (cytosol)
   Genes: (Ecto_sp6_S_contig129_2610_1 and Ecto_sp6_S_contig129_2609_1 and Ecto_sp6_S_contig13_2839_1) or (Ecto_sp6_S_contig88_17890_1)
2. Sphingomyelin cholinephosphohydrolase
   an N-acyl-sphingosylphosphorylcholine + H2O → a sphingosine ceramide + phosphocholine + H+  (cytosol)
   Genes: (Ecto_sp6_S_contig96_18630_1) or (Ecto_sp6_S_contig81_17337_1)

sphingomyelin metabolism
1. ceramide:phosphatidylcholine cholinephosphotransferase
   a sphingosine ceramide + a phosphatidylcholine → an N-acyl-sphingosylphosphorylcholine + a 1,2-diacyl-sn-glycerol  (cytosol)
   Genes: (Ecto_sp6_S_contig129_2610_1 and Ecto_sp6_S_contig129_2609_1 and Ecto_sp6_S_contig13_2839_1) or (Ecto_sp6_S_contig88_17890_1)
2. Sphingomyelin cholinephosphohydrolase
   an N-acyl-sphingosylphosphorylcholine + H2O → a sphingosine ceramide + phosphocholine + H+  (cytosol)
   Genes: (Ecto_sp6_S_contig96_18630_1) or (Ecto_sp6_S_contig81_17337_1)

gliotoxin biosynthesis
1. RXN-15682
   3-benzyl-3,6 -bis(cysteinylglycine)- 6-(hydroxymethyl)-diketopiperazine + 2 H2O → 3-benzyl-3,6 -bis(cysteinyl)- 6-(hydroxymethyl)-diketopiperazine + 2 glycine  (cytosol)
   Genes: Ecto_sp6_S_contig53_13834_1
2. FAD-dependent 3-benzyl-3,6 -dithio-6-(hydroxymethyl)-diketopiperazine dithiol oxidase
   3-benzyl-3,6 -dithio-6-(hydroxymethyl)-diketopiperazine + dioxygen → 3-benzyl-3,6 -disulfide-6-(hydroxymethyl)-diketopiperazine + hydrogen peroxide  (cytosol)
   Genes: (Ecto_sp6_S_contig13_2666_1) or (Ecto_sp6_S_contig8_17056_1) or (Ecto_sp6_S_contig45_12426_1) or (Ecto_sp6_S_contig144_3782_1 and Ecto_sp6_S_contig144_3780_1) or (Ecto_sp6_S_contig27_8247_1) or (Ecto_sp6_S_contig38_10992_1) or (Ecto_sp6_S_contig1_199_1)